AGORA2 Anaerotruncus nov ERR2221396: Tyrosine metabolism
Organism: Anaerotruncus nov ERR2221396
3 reactions and 7 genes.

- L-Arogenate + NAD+ <-> CO2 + NADH + L-tyrosine in the cytosol. Arogenate dehydrogenase (NAD+) (EC 1.3.1.43), encoded by ERR2221396.contigs.RAST.CDS.1045.
- L-Arogenate + NADP+ <-> CO2 + NADPH + L-tyrosine in the cytosol. Arogenate dehydrogenase (NADP+) (EC 1.3.1.78), encoded by ERR2221396.contigs.RAST.CDS.1045.
- 2-Oxoglutarate + L-tyrosine <-> 3-(4-hydroxyphenyl)pyruvate + L-glutamate in the cytosol. Tyrosine Transaminase (EC 2.6.1.1, 2.6.1.5, 2.6.1.57, 2.6.1.9), encoded by (ERR2221396.contigs.RAST.CDS.2361 or ERR2221396.contigs.RAST.CDS.1716 or ERR2221396.contigs.RAST.CDS.3360 or ERR2221396.contigs.RAST.CDS.2452 or ERR2221396.contigs.RAST.CDS.759) or ERR2221396.contigs.RAST.CDS.759 or (unknown gene and ERR2221396.contigs.RAST.CDS.2307).

Genes: ERR2221396.contigs.RAST.CDS.1045, ERR2221396.contigs.RAST.CDS.2361, ERR2221396.contigs.RAST.CDS.1716, ERR2221396.contigs.RAST.CDS.3360, ERR2221396.contigs.RAST.CDS.2452, ERR2221396.contigs.RAST.CDS.759, ERR2221396.contigs.RAST.CDS.2307